Galactose metabolism in Rhodothermus marinus DSM 4252
Subsystem of KBase model GCF_000024845.1, a genome-scale metabolic model of Rhodothermus marinus DSM 4252. It holds 4 reactions and 9 genes.
The model file names no subsystems; reactions are grouped by the subsystem or pathway that their identifiers have in BiGG, VMH, KEGG or MetaCyc, so a group may be only a fragment of its pathway.

1. ATP:D-tagatose-6-phosphate 1-phosphotransferase (rxn02314_c0), EC 2.7.1.11, 2.7.1.144, 2.7.1.56
   ATP + D-Tagatose 6-phosphate ⇌ ADP + H+ + D-Tagatose 1,6-biphosphate  (cytosol)
   Genes: RMAR_RS01490 and RMAR_RS11645
   KEGG R03236

2. UDPglucose 4-epimerase (rxn00214_c0), EC 5.1.3.2
   UDP-glucose ⇌ UDP-galactose  (cytosol)
   Genes: RMAR_RS05645 and RMAR_RS01795 and RMAR_RS06565 and RMAR_RS12785
   KEGG R00291

3. UTP:alpha-D-galactose-1-phosphate uridylyltransferase (rxn00355_c0), EC 2.7.7.10
   UTP + D-Galactose 1-phosphate ⇌ PPi + UDP-galactose  (cytosol)
   Genes: RMAR_RS02460
   KEGG R00502

4. ATP:D-galactose 1-phosphotransferase (rxn00808_c0), EC 2.7.1.6
   ATP + Galactose ⇌ ADP + H+ + D-Galactose 1-phosphate  (cytosol)
   Genes: RMAR_RS02450 and RMAR_RS12745
   KEGG R01092